Monobactam biosynthesis - Vreelandella neptunia MSP3
KEGG pathway half00261
Organism: Vreelandella neptunia MSP3 (Prokaryotes > Bacteria > other Gammaproteobacteria > Vreelandella)
The steps and any description are KEGG's general ones. This genome's genes are matched to them by orthology.
Only part of this genome's gene assignments is listed here.
Class: Metabolism > Biosynthesis of other secondary metabolites

Monobactams are beta-lactam antibiotics containing a monocyclic beta-lactam nucleus, which is structurally different from penicillin and cephalosporin core structures with another fused ring. This diagram shows biosynthesis of nocardicin A, a naturally occurring monobactam, via the pentapeptide formed by condensation of L-4-hydroxyphenylglycine (L-pHPG), L-arginine and L-serine. Other naturally occurring monobactams are also shown but the biosynthetic pathway is not yet fully characterized. Sulfazecin and other 3-aminomonobactamic acid derivatives are derived from serine or threonine, and tabtoxinine-beta-lactam is a phytotoxin. Aztreonam, a synthetic monobactam originally isolated as SQ 26,180 from Chromobacterium violaceum, is the first clinically used monobactam.

## Reactions
* L-4-Hydroxyphenylglycine + L-Arginine + L-Serine => Nocardicin G. 5 ATP + 3 L-4-Hydroxyphenylglycine + L-Arginine + L-Serine + H2O <=> 5 AMP + 5 Diphosphate + Nocardicin G + L-4-Hydroxyphenylglycyl-L-arginine (R10880). Catalysed by MbtH protein: QEN58_04185.
* Sulfate => Adenylyl sulfate. ATP + Sulfate <=> Diphosphate + Adenylyl sulfate (R00529, EC 2.7.7.4). Catalysed by sulfate adenylyltransferase subunit 1: cysN (QEN58_06765); sulfate adenylyltransferase subunit 2: cysD (QEN58_06760).
* (2S,4S)-4-Hydroxy-2,3,4,5-tetrahydrodipicolinate => 2,3,4,5-Tetrahydrodipicolinate. 2,3,4,5-Tetrahydrodipicolinate + NAD+ + H2O <=> (2S,4S)-4-Hydroxy-2,3,4,5-tetrahydrodipicolinate + NADH + H+ (R04198, EC 1.17.1.8). Catalysed by 4-hydroxy-tetrahydrodipicolinate reductase: dapB (QEN58_01500).
* (2S,4S)-4-Hydroxy-2,3,4,5-tetrahydrodipicolinate => 2,3,4,5-Tetrahydrodipicolinate. 2,3,4,5-Tetrahydrodipicolinate + NADP+ + H2O <=> (2S,4S)-4-Hydroxy-2,3,4,5-tetrahydrodipicolinate + NADPH + H+ (R04199, EC 1.17.1.8). Catalysed by 4-hydroxy-tetrahydrodipicolinate reductase: dapB.

## Other genes on the map
* asd (QEN58_10720): aspartate-semialdehyde dehydrogenase [K00133; EC 1.2.1.11]
